One subsystem of iEint (maureencarey/paradigm), a genome-scale metabolic model of an organism or community that the file does not name: 8 reactions.
The model file names no subsystems; reactions are grouped by the subsystem or pathway that their identifiers have in BiGG, VMH, KEGG or MetaCyc, so a group may be only a fragment of its pathway.

1. 3  5  cyclic nucleotide phosphodiesterase
   3 5 Cyclic CMP + H2O → CMP + H+  (cytoplasm)
   MetaNetX MNXR102424

2. CTP synthase (glutamine), EC 6.3.4.2
   ATP + L-Glutamine + H2O + UTP → ADP + CTP + L-Glutamate + 2 H+ + Phosphate  (cytoplasm)
   Rhea 26427, 26428; KEGG R00573; MetaNetX MNXR96945

3. Guanylate kinase  GMPdATP, EC 2.7.4.8
   DATP + GMP → DADP + GDP  (cytoplasm)
   MetaNetX MNXR100145

4. 3  5  cyclic nucleotide phosphodiesterase
   3 5 Cyclic IMP + H2O → H+ + IMP  (cytoplasm)
   MetaNetX MNXR102423

5. Adenylosuccinate synthase, EC 6.3.4.4
   L-Aspartate + GTP + IMP → N6-(1,2-Dicarboxyethyl)-AMP + GDP + 2 H+ + Phosphate  (cytoplasm)
   Rhea 15755, 15753; KEGG R01135; MetaNetX MNXR95495

6. Adenylsuccinate lyase, EC 4.3.2.2
   N6-(1,2-Dicarboxyethyl)-AMP ⇌ AMP + Fumarate  (cytoplasm)
   Rhea 16853, 16856; KEGG R01083; MetaNetX MNXR95493

7. 3  5  cyclic nucleotide phosphodiesterase, EC 3.1.4.17
   3 5 Cyclic dAMP + H2O → DAMP + H+  (cytoplasm)
   MetaNetX MNXR136084

8. YUMP synthetase
   Alpha-D-Ribose 5-phosphate + Uracil → H2O + Pseudouridine 5 phosphate C9H11N2O9P  (cytoplasm)
   MetaNetX MNXR103310

Subsystem: Purine and Pyrimidine Biosynthesis